# Streptomycin biosynthesis - Actinomyces sp. oral taxon 414
KEGG pathway acq00521
Organism: Actinomyces sp. oral taxon 414 (Prokaryotes > Bacteria > Actinomycetota > Actinomyces)
Projected from a reference pathway through KEGG orthologs, so not all of it need apply to this organism.
Class: Metabolism > Biosynthesis of other secondary metabolites

[dTDP-L-Rha biosynthesis, Glc-1P => dTDP-L-Rha (module M00793, complete in this genome)]
1) D-Glucose 1-phosphate => dTDP-glucose. dTTP + D-Glucose 1-phosphate <=> Diphosphate + dTDP-glucose (R02328, EC 2.7.7.24). Catalysed by glucose-1-phosphate thymidylyltransferase: AM609_09995.
2) dTDP-glucose => dTDP-4-oxo-6-deoxy-D-glucose. dTDP-glucose <=> dTDP-4-oxo-6-deoxy-D-glucose + H2O (R06513, EC 4.2.1.46). Catalysed by dTDP-glucose 4,6-dehydratase: AM609_10085.
3) dTDP-4-oxo-6-deoxy-D-glucose <=> dTDP-4-dehydro-beta-L-rhamnose (R06514, EC 5.1.3.13). Catalysed by dTDP-4-dehydrorhamnose 3,5-epimerase/reductase: AM609_10000.
4) dTDP-4-dehydro-beta-L-rhamnose => dTDP-L-rhamnose. dTDP-L-rhamnose + NADP+ <=> dTDP-4-dehydro-beta-L-rhamnose + NADPH + H+ (R02777, EC 1.1.1.133). Catalysed by dTDP-4-dehydrorhamnose 3,5-epimerase/reductase: AM609_10000.

[Further reactions]
* D-Glucose 1-phosphate <=> D-Glucose 6-phosphate (R08639, EC 5.4.2.2). Catalysed by phosphoglucomutase: AM609_13310.
* D-Glucose 6-phosphate <=> 1D-myo-Inositol 3-phosphate (R07324, EC 5.5.1.4). Catalysed by myo-inositol-1-phosphate synthase: AM609_12920.
* 1D-myo-Inositol 3-phosphate => myo-Inositol. 1D-myo-Inositol 3-phosphate + H2O <=> myo-Inositol + Orthophosphate (R01187, EC 3.1.3.25). Catalysed by myo-inositol-1(or 4)-monophosphatase: AM609_14620.
* D-Glucose => D-Glucose 6-phosphate. ATP + D-Glucose <=> ADP + D-Glucose 6-phosphate (R00299, EC 2.7.1.2). Catalysed by glucokinase: AM609_00165.

[Modules complete in this genome]
* dTDP-L-Rha biosynthesis, Glc-1P => dTDP-L-Rha (M00793)
